1382927.3 (emmamglass/PATHGENN): Glycine, serine and threonine metabolism
Organism: Helicobacter pylori oki898
18 reactions and 17 genes.
The model file names no subsystems; reactions are grouped by the subsystem or pathway that their identifiers have in BiGG, VMH, KEGG or MetaCyc, so a group may be only a fragment of its pathway.
Gene identifiers with a prefix, such as hpyc:HPOKI112_02280, appear to be sequence matches in KEGG and can belong to other species.

1. ATP:L-homoserine O-phosphotransferase, EC 2.7.1.39
   L-Homoserine + ATP => O-Phospho-L-homoserine + ADP + H+  (cytosol)
   Genes: hpyc:HPOKI112_02280

2. O-Phospho-L-homoserine phospho-lyase (adding water), EC 4.2.3.1, 4.2.99.2
   H2O + O-Phospho-L-homoserine => L-Threonine + Phosphate  (cytosol)
   Genes: hpyc:HPOKI112_00775

3. Threonine Aldolase, EC 4.1.2.5
   L-Threonine => Glycine + Acetaldehyde  (cytosol)

4. Glycine Transaminase, EC 2.6.1.4, 2.6.1.44
   L-Glutamate + Glyoxalate <=> Glycine + 2-Oxoglutarate  (cytosol)
   Genes: psyc:DABAL43B_1131

5. Serine--Glyoxylate Aminotransferase, EC 2.6.1.45
   Glyoxalate + L-Serine <=> Glycine + Hydroxypyruvate  (cytosol)
   Genes: psyc:DABAL43B_1131

6. 5,10-Methylenetetrahydrofolate:glycine hydroxymethyltransferase, EC 2.1.2.1
   L-Serine + Tetrahydrofolate <=> H2O + Glycine + 5-10-Methylenetetrahydrofolate  (cytosol)
   Genes: hpyf:HPOKI422_01220

7. D-Glycerate Dehydrogenase, EC 1.1.1.26, 1.1.1.29, 1.1.1.81
   Glycerate + NAD <=> Hydroxypyruvate + NADH + H+  (cytosol)
   Genes: hpyf:HPOKI422_00770

8. Serine--Pyruvate Aminotransferase, EC 2.6.1.51
   Pyruvate + L-Serine <=> L-Alanine + Hydroxypyruvate  (cytosol)
   Genes: psyc:DABAL43B_1131

9. Phosphoglycerate Dehydrogenase, EC 1.1.1.95
   3-Phosphoglycerate + NAD <=> 3-Phosphonooxypyruvate + NADH + H+  (cytosol)
   Genes: hpyo:HPOK113_1018

10. L-O-Phosphoserine phosphohydrolase, EC 3.1.3.3
   phosphoserine + H2O => Phosphate + L-Serine  (cytosol)
   Genes: hpyc:HPOKI112_03780

11. Cdp-Diacylglycerol:L-Serine 3-Phosphatidyltransferase, EC 2.7.8.8
   L-Serine + CDP-diacylglycerol <=> ps_BS + CMP + H+  (cytosol)
   Genes: hpy:HP1071

12. Tryptophan Synthase, EC 4.2.1.20
   L-Serine + Indoleglycerol phosphate <=> H2O + L-Tryptophan + Glyceraldehyde3-phosphate  (cytosol)
   Genes: hpyb:HPOKI102_06775 or hpyf:HPOKI422_06805

13. L-Serine Ammonia-Lyase, EC 4.2.1.13, 4.3.1.17, 4.3.1.19
   L-Serine => NH3 + Pyruvate  (cytosol)
   Genes: hpyj:HPOKI898_00955

14. Creatine amidinohydrolase, EC 3.5.3.3
   Creatine + H2O => Urea + Sarcosine  (cytosol)
   Genes: mamo:A6B35_32655 or djj:COP05_06865

15. Homoserine Dehydrogenase, EC 1.1.1.3
   NAD + L-Homoserine <=> NADH + H+ + L-Aspartate4-semialdehyde  (cytosol)
   Genes: hpyj:HPOKI898_02925

16. Aspartate-Semialdehyde Dehydrogenase, EC 1.2.1.11
   4-Phospho-L-aspartate + NADPH + H+ <=> L-Aspartate4-semialdehyde + NADP + Phosphate  (cytosol)
   Genes: hpyc:HPOKI112_06285 or kci:CKCE_0405

17. Homoserine Dehydrogenase, EC 1.1.1.3
   NADP + L-Homoserine <=> NADPH + H+ + L-Aspartate4-semialdehyde  (cytosol)
   Genes: hpyj:HPOKI898_02925

18. Aspartate Kinase, EC 2.7.2.4
   ATP + L-Aspartate <=> ADP + 4-Phospho-L-aspartate  (cytosol)
   Genes: hpyb:HPOKI102_06520

Genes: hpyc:HPOKI112_02280, hpyf:HPOKI422_00770, hpyo:HPOK113_1018, hpy:HP1071, hpyc:HPOKI112_03780, mamo:A6B35_32655, djj:COP05_06865, hpyc:HPOKI112_06285, kci:CKCE_0405, psyc:DABAL43B_1131, hpyb:HPOKI102_06775, hpyf:HPOKI422_06805, hpyf:HPOKI422_01220, hpyj:HPOKI898_02925, hpyc:HPOKI112_00775, hpyb:HPOKI102_06520, hpyj:HPOKI898_00955